One subsystem of Path2Models BMID000000141378, a genome-scale metabolic model of Finegoldia magna (strain ATCC 29328): 1 reaction and 1 gene.
The model assigns no subsystems; reactions are grouped by the KEGG pathway of their KEGG reaction, so a group may be only a fragment of its pathway. Arrows are two-way because the pipeline did not curate directions.

1. S-Adenosyl-L-methionine:caffeoyl-CoA 3-O-methyltransferase, EC 2.1.1.104
   H(+) + S-adenosyl-L-homocysteine + feruloyl-CoA <=> S-adenosyl-L-methionine + caffeoyl-CoA  (intracellular)
   Genes: MetaCyc_GJ6M_677_MONOMER

Subsystem: Stilbenoid, diarylheptanoid and gingerol biosynthesis